Atrazine degradation in Bacillus subtilis subsp. natto (strain BEST195)
Subsystem of Path2Models BMID000000142630, a genome-scale metabolic model of Bacillus subtilis subsp. natto (strain BEST195). It holds 1 reaction and 3 genes.
The model assigns no subsystems; reactions are grouped by the KEGG pathway of their KEGG reaction, so a group may be only a fragment of its pathway. Arrows are two-way because the pipeline did not curate directions.

reaction | equation | compartment | EC | gene rule | PMID
MNXR5297_i: Urea amidohydrolase | 2 H(+) + urea + H2O <-> CO(2) + 2 NH4(+) | intracellular | 3.5.1.5 | BSNT_05591 or BSNT_05592 or BSNT_05593 | -